MAGs_co_1366 (ParkinsonLab/ChickenGIT_modeling): dTDP-alpha-D-mycaminose biosynthesis
Organism: an organism or community that the file does not name
3 reactions and 3 genes.

- Glucose-1-phosphate + TTP <=> PPi + dTDPglucose in the cytosol. dTTP:alpha-D-glucose-1-phosphate thymidylyltransferase (EC 2.7.7.24), encoded by MAGs_co_1366_fna53_8566_9432. KEGG R02328; MetaNetX MNXR99846.
- dTDPglucose => H2O + dTDP-4-oxo-6-deoxy-D-glucose in the cytosol. dTDPglucose 4,6-hydro-lyase (EC 4.2.1.46), encoded by MAGs_co_1366_fna73_3641_4651. KEGG R06513; MetaNetX MNXR104761.
- L-Glutamate + dTDP-3-oxo-6-deoxy-D-glucose <=> 2-Oxoglutarate + dTDP-3-amino-3,6-dideoxy-D-glucose in the cytosol. dTDP-3-amino-3,6-dideoxy-alpha-D-glucopyranose:2-oxoglutarate aminotransferase (EC 2.6.1.89), encoded by MAGs_co_1366_fna33_2753_3760. KEGG R06423; MetaNetX MNXR110239.

Genes: MAGs_co_1366_fna53_8566_9432, MAGs_co_1366_fna73_3641_4651, MAGs_co_1366_fna33_2753_3760